SRR9220446.asm1 (Gibbons-Lab/2021_microbiome_course_data): Phosphate and sulfur
Organism: an organism or community that the file does not name
8 reactions and 3 genes.
The model file names no subsystems; reactions are grouped by the subsystem or pathway that their identifiers have in BiGG, VMH, KEGG or MetaCyc, so a group may be only a fragment of its pathway.

- Ethanesulfonate + Flavin mononucleotide reduced C17H21N4O9P + O2 -> Acetaldehyde + FMN C17H19N4O9P + H2O + H+ + Sulfite in the cytosol. FMN dependent monooxygenase  ethanesulfonate, encoded by k141_18_73.
- 3 H2O + Hydrogen sulfide + 3 NADP+ <-> 5 H+ + 3 NADPH + Sulfite in the cytosol. Sulfite reductase  NADPH2 (EC 1.8.1.2), encoded by k141_111_405 or k141_111_406.
- Butanesulfonate + Flavin mononucleotide reduced C17H21N4O9P + O2 -> Butanal + FMN C17H19N4O9P + H2O + H+ + Sulfite in the cytosol. FMN dependent monooxygenase  butanesulfonate, encoded by k141_18_73.
- Flavin mononucleotide reduced C17H21N4O9P + Hexanesulfonate + O2 -> FMN C17H19N4O9P + H2O + H+ + Hexanal + Sulfite in the cytosol. FMN dependent monooxygenase  hexanesulfonate, encoded by k141_18_73.
- Flavin mononucleotide reduced C17H21N4O9P + O2 + Taurine -> Aminoacetaldehyde C2H5NO + FMN C17H19N4O9P + H2O + H+ + Sulfite in the cytosol. FMN dependent monooxygenase  taurine, encoded by k141_18_73.
- Flavin mononucleotide reduced C17H21N4O9P + O2 + Sulfoacetate -> FMN C17H19N4O9P + Glyoxylate + H2O + H+ + Sulfite in the cytosol. FMN dependent monooxygenase  sulfoacetate, encoded by k141_18_73.
- Flavin mononucleotide reduced C17H21N4O9P + Isethionate + O2 -> FMN C17H19N4O9P + Glycolaldehyde + H2O + H+ + Sulfite in the cytosol. FMN dependent monooxygenase  isethionate, encoded by k141_18_73.
- Flavin mononucleotide reduced C17H21N4O9P + Methanesulfonate + O2 -> Formaldehyde + FMN C17H19N4O9P + H2O + H+ + Sulfite in the cytosol. FmnRD dependent monooxygenase  methanesulfonate, encoded by k141_18_73.